One subsystem of AGORA2 Acinetobacter baumannii Naval 78, a genome-scale metabolic model of Acinetobacter baumannii Naval 78, version 2.01: 18 reactions and 25 genes.

reaction | equation | compartment | EC | gene rule | PMID
3-deoxy-D-arabino-heptulosonate 7-phosphate synthetase | D-Erythrose 4-phosphate + H2O + Phosphoenolpyruvate → 2-Dehydro-3-deoxy-D-arabino-heptonate 7-phosphate + phosphate | cytosol | 4.1.2.15 | (ACINNAV78_RS11195 or ACINNAV78_RS07255) and unknown genes | -
3-dehydroquinate synthase | 2-Dehydro-3-deoxy-D-arabino-heptonate 7-phosphate → 3-Dehydroquinate + phosphate | cytosol | 4.2.3.4 | ACINNAV78_RS12625 | -
3-dehydroquinate dehydratase, irreversible | 3-Dehydroquinate → 3-Dehydroshikimate + H2O | cytosol | 4.2.1.10 | ACINNAV78_RS05375 or ACINNAV78_RS07140 | -
3-Dehydroshikimate hydro-lyase | 3-Dehydroshikimate → Protocatechuate + H2O | cytosol | 4.2.1.118 | ACINNAV78_RS05370 | -
shikimate dehydrogenase | 3-Dehydroshikimate + H+ + NADPH ⇌ NADP+ + Shikimate | cytosol | 1.1.1.25 | ACINNAV78_RS13015 | -
shikimate kinase | ATP + Shikimate → ADP + H+ + Shikimate 5-phosphate | cytosol | 2.7.1.71 | 903936.3.1537_1.peg | -
3-phosphoshikimate 1-carboxyvinyltransferase | Phosphoenolpyruvate + Shikimate 5-phosphate ⇌ 5-O-(1-Carboxyvinyl)-3-phosphoshikimate + phosphate | cytosol | 2.5.1.19 | 903936.3.1109_23_6.peg | -
chorismate synthase | 5-O-(1-Carboxyvinyl)-3-phosphoshikimate → chorismate + phosphate | cytosol | 4.2.3.5 | 903936.3.2142_9.peg | -
chorismate mutase | chorismate → Prephenate | cytosol | 5.4.99.5 | 903936.3.1108_10_13.peg | -
L-arogenate:2-oxoglutarate aminotransferase | L-Arogenate + Oxaloacetate ⇌ L-aspartate + Prephenate | cytosol | 2.6.1.57 | 903936.3.1089_21.peg or 903936.3.1171_21.peg or 903936.3.1274_21.peg or 903936.3.1340_21.peg or 903936.3.2273_20.peg or 903936.3.3730_21.peg or 903936.3.3745_21.peg or 903936.3.408_21.peg or 903936.3.687_16.peg | -
prephenate dehydratase | H+ + Prephenate → CO2 + H2O + keto-phenylpyruvate | cytosol | 4.2.1.51 | 903936.3.1108_10_13.peg | -
Phenylalanine Transaminase | 2-Oxoglutarate + L-phenylalanine ⇌ L-glutamate + keto-phenylpyruvate | cytosol | 2.6.1.1, 2.6.1.42, 2.6.1.5, 2.6.1.57, 2.6.1.58, 2.6.1.9 | 903936.3.1089_21.peg or 903936.3.1171_21.peg or 903936.3.1274_21.peg or 903936.3.1340_21.peg or 903936.3.2273_20.peg or 903936.3.3730_21.peg or 903936.3.3745_21.peg or 903936.3.408_21.peg or 903936.3.687_16.peg | -
Phenylpyruvate:Oxygen Oxidoreductase (Hydroxylating, Decarboxylating) | O2 + keto-phenylpyruvate → 2-Hydroxyphenylacetate + CO2 | cytosol | 1.13.11.27 | ACINNAV78_RS11550 | -
Quinate:pyrroloquinoline-quinone 5-oxidoreductase | Pyrroloquinoline-quinone + Quinate → 3-Dehydroquinate + Reduced pyrroloquinoline-quinone | cytosol | 1.1.99.25 | ACINNAV78_RS05360 or ACINNAV78_RS16890 | -
Phenylacetaldehyde:NAD+ Oxidoreductase Phenylalanine Metabolism Styrene Degradation | H2O + NAD+ + phenylacetaldehyde → 2 H+ + NADH + phenylacetate | cytosol | 1.2.1.5 | ACINNAV78_RS05230 | -
Phenylacetate Coenzyme A Ligase | ATP + CoA + phenylacetate → AMP + phenylacetyl-CoA(4-) + Diphosphate | cytosol | 6.2.1.30 | ACINNAV78_RS22785 | -
predicted multicomponent oxygenase/reductase subunit for phenylacetic acid degradation | H2O + O2 + phenylacetyl-CoA(4-) → cis-dihydrodiol derivative of phenylacetyl-CoA | cytosol | 1.14.13.149 | - | -
Beta-ketoadipyl-CoA thiolase | CoA + cis-dihydrodiol derivative of phenylacetyl-CoA + H2O → Acetyl-CoA + 3-hydroxyadipyl-CoA | cytosol | 2.3.1.16 | - | -

Genes: 903936.3.1108_10_13.peg, 903936.3.2142_9.peg, ACINNAV78_RS11195, ACINNAV78_RS07255, ACINNAV78_RS12625, ACINNAV78_RS05375, ACINNAV78_RS07140, ACINNAV78_RS05370, 903936.3.1089_21.peg, 903936.3.1171_21.peg, 903936.3.1274_21.peg, 903936.3.1340_21.peg, 903936.3.2273_20.peg, 903936.3.3730_21.peg, 903936.3.3745_21.peg, 903936.3.408_21.peg, 903936.3.687_16.peg, ACINNAV78_RS22785, ACINNAV78_RS11550, 903936.3.1109_23_6.peg, ACINNAV78_RS05360, ACINNAV78_RS16890, ACINNAV78_RS13015, 903936.3.1537_1.peg, ACINNAV78_RS05230

Subsystem: Phenylalanine metabolism